One subsystem of Path2Models BMID000000142158, a genome-scale metabolic model of Meiothermus ruber (strain ATCC 35948 / DSM 1279 / VKM B-1258 / 21): 11 reactions and 10 genes.
The model assigns no subsystems; reactions are grouped by the KEGG pathway of their KEGG reaction, so a group may be only a fragment of its pathway. Arrows are two-way because the pipeline did not curate directions.

1. ATP:4-(Cytidine 5'-diphospho)-2-C-methyl-D-erythritol 2-phosphotransferase, EC 2.7.1.148
   H(+) + 4-CDP-2-C-methyl-D-erythritol 2-phosphate + ADP <=> 4-CDP-2-C-methyl-D-erythritol(2-) + ATP  (intracellular)
   Genes: MetaCyc_GI6U_463_MONOMER

2. CTP: 2-C-Methyl-D-erythritol 4-phosphate cytidylyltransferase, EC 2.7.7.60
   H(+) + diphosphate(3-) + 4-CDP-2-C-methyl-D-erythritol(2-) <=> H(+) + 2-C-methyl-D-erythritol 4-phosphate(2-) + CTP(3-)  (intracellular)
   Genes: MetaCyc_GI6U_462_MONOMER

3. 1-Deoxy-D-xylulose-5-phosphate isomeroreductase, EC 1.1.1.267
   H(+) + NADPH + 1-deoxy-D-xylulose 5-phosphate(2-) <=> 2-C-methyl-D-erythritol 4-phosphate(2-) + NADP(+)  (intracellular)
   Genes: MetaCyc_GI6U_1828_MONOMER

4. dimethyallyl diphosphate:NADP+ oxidoreductase, EC 1.17.1.2
   Dimethylallyl diphosphate + H2O + NADP(+) <=> H(+) + NADPH + 1-hydroxy-2-methyl-2-(E)-butenyl 4-diphosphate  (intracellular)
   Genes: MetaCyc_GI6U_2129_MONOMER

5. isopentenyl-diphosphate:NAD(P)+ oxidoreductase, EC 1.17.1.2
   H2O + NADP(+) + Isopentenyl diphosphate <=> H(+) + NADPH + 1-hydroxy-2-methyl-2-(E)-butenyl 4-diphosphate  (intracellular)
   Genes: MetaCyc_GI6U_2129_MONOMER

6. (E)-4-hydroxy-3-methylbut-2-en-1-yl-diphosphate:oxidized ferredoxin oxidoreductase (hydrating), EC 1.17.7.1
   H(+) + 2-C-methyl-D-erythritol 2,4-cyclic diphosphate(2-) + 2 reduced ferredoxin <=> 2 oxidized ferredoxin + H2O + 1-hydroxy-2-methyl-2-(E)-butenyl 4-diphosphate  (intracellular)
   Genes: MetaCyc_GI6U_2295_MONOMER

7. Isopentenyl-diphosphate delta3-delta2-isomerase, EC 5.3.3.2
   Dimethylallyl diphosphate <=> Isopentenyl diphosphate  (intracellular)
   Genes: MetaCyc_GI6U_403_MONOMER

8. (2E,6E)-farnesyl-diphosphate:isopentenyl-diphosphate cistransferase (adding 8 isopentenyl units), EC 2.5.1.31
   Farnesyl diphosphate + 8 Isopentenyl diphosphate <=> 8 diphosphate(3-) + Undecaprenyl diphosphate  (intracellular)
   Genes: MetaCyc_GI6U_825_MONOMER

9. GPPSYN-RXN, EC 2.5.1.1, 2.5.1.10, 2.5.1.29
   Dimethylallyl diphosphate + Isopentenyl diphosphate <=> Geranyl diphosphate + diphosphate(3-)  (intracellular)
   Genes: MetaCyc_GI6U_397_MONOMER

10. 2-Phospho-4-(cytidine 5'-diphospho)-2-C-methyl-D-erythritol CMP-lyase (cyclizing), EC 4.6.1.12
   4-CDP-2-C-methyl-D-erythritol 2-phosphate <=> 2-C-methyl-D-erythritol 2,4-cyclic diphosphate(2-) + CMP  (intracellular)
   Genes: MetaCyc_GI6U_2311_MONOMER

11. 1-Deoxy-D-xylulose-5-phosphate pyruvate-lyase (carboxylating), EC 2.2.1.7
   H(+) + pyruvate + D-glyceraldehyde 3-phosphate <=> CO(2) + 1-deoxy-D-xylulose 5-phosphate(2-)  (intracellular)
   Genes: MetaCyc_GI6U_17_MONOMER

Subsystem: Terpenoid backbone biosynthesis